One subsystem of 33039.31 (emmamglass/ProbioticsAndWomensHealth), a genome-scale metabolic model of Mediterraneibacter torques: 67 reactions and 84 genes.
The model file names no subsystems; reactions are grouped by the subsystem or pathway that their identifiers have in BiGG, VMH, KEGG or MetaCyc, so a group may be only a fragment of its pathway.
Identifiers like bana:BARAN1_0251 are KEGG genes, often of other species, which seem to stand in for this genome's matching genes.

- AMP + H2O → Adenosine + Phosphate in the cytosol. 5'-Nucleotidase (EC 3.1.3.5), encoded by bana:BARAN1_0251 or plw:D5F53_23055.
- Phosphate + Adenosine ⇌ Adenine + Ribose 1-phosphate in the cytosol. Purine Nucleoside Phosphorylase (EC 2.4.2.1), encoded by blau:DQQ01_08740.
- Adenine + deoxyribose-1-phosphate → Phosphate + Deoxyadenosine in the cytosol. Deoxyadenosine:orthophosphate ribosyltransferase (EC 2.4.2.1), encoded by blau:DQQ01_08740.
- PRPP + Adenine → PPi + AMP + H+ in the cytosol. ADENPRIBOSYLTRAN-RXN (EC 2.4.2.7, 2.4.2.8), encoded by syf:Synpcc7942_2454 or rto:RTO_30220.
- HYXN + Ribose 1-phosphate → Phosphate + Inosine in the cytosol. Inosine:Phosphate Alpha-D-Ribosyltransferase (EC 2.4.2.1, 2.4.2.15), encoded by blau:DQQ01_08740.
- IMP + H2O ⇌ Inosine + Phosphate in the cytosol. 5'-AMP nucleotidase (EC 3.1.3.5, 3.1.3.99), encoded by bana:BARAN1_0251 or plw:D5F53_23055.
- XAN + Ribose 1-phosphate → Phosphate + Xanthosine in the cytosol. Xanthosine:Orthophosphate Ribosyltransferase (EC 2.4.2.-, 2.4.2.1), encoded by blau:DQQ01_08740.
- Guanine + Ribose 1-phosphate → Phosphate + Guanosine in the cytosol. Purine Nucleoside Phosphorylase (EC 2.4.2.1, 2.4.2.15), encoded by blau:DQQ01_08740.
- GMP + H2O ⇌ Guanosine + Phosphate in the cytosol. 5'-AMP nucleotidase (EC 3.1.3.5), encoded by bana:BARAN1_0251 or plw:D5F53_23055.
- dAMP + H2O → Deoxyadenosine + Phosphate in the cytosol. 2'-Deoxyadenosine 5'-monophosphate phosphohydrolase (EC 3.1.3.5), encoded by bana:BARAN1_0251 or plw:D5F53_23055.
- ATP → cAMP + PPi + H+ in the cytosol. Adenylate Cyclase, Nucleus (EC 4.6.1.1), encoded by rgn:RGna_17350 or lfs:HFV01_24045 or sper:EW093_04335 or arp:NIES39_E02730 or len:LEP3755_10520 or ter:Tery_3412 or aba:Acid345_2395 or sulr:B649_05835 or dsf:UWK_00157 or mtun:MTUNDRAET4_3141 or lbo:LBWT_16550 or bof:FQV39_14950 or dti:Desti_1394 or rhl:LPU83_pLPU83d0820 or emx:FKV68_21460.
- H2O + cAMP → AMP + H+ in the cytosol. Adenosine 3',5'-Phosphate 5'-Nucleotidohydrolase, Nucleus (EC 3.1.4.17, 3.1.4.53), encoded by ccoh:SAMEA4530647_0482.
- GTP → cGMP + PPi + H+ in the cytosol. Guanylate Cyclase, Nucleus (EC 4.6.1.1, 4.6.1.2), encoded by rgn:RGna_17350 or lfs:HFV01_24045 or sper:EW093_04335 or arp:NIES39_E02730 or len:LEP3755_10520 or ter:Tery_3412 or aba:Acid345_2395 or sulr:B649_05835 or dsf:UWK_00157 or mtun:MTUNDRAET4_3141 or lbo:LBWT_16550 or bof:FQV39_14950 or dti:Desti_1394 or rhl:LPU83_pLPU83d0820 or emx:FKV68_21460.
- APS + PPi → Sulfate + ATP in the cytosol. Sulfate Adenylyltransferase (EC 2.7.7.4), encoded by ksc:CD178_02331 or brq:CIT40_27720 or bgz:XH91_06245 or ruj:E5Z56_09535 or pcay:FRD00_13355 or geo:Geob_1441 or ctyk:CTK_C12920 or euz:DVS28_a3525.
- ATP + APS ⇌ 3-phosphoadenylylsulfate + ADP + H+ in the cytosol. Adenylylsulfate Kinase (EC 2.7.1.25), encoded by ksc:CD178_02331 or brq:CIT40_27720 or bgz:XH91_06245 or pcay:FRD00_13355 or geo:Geob_1441 or ctyk:CTK_C12920 or euz:DVS28_a3525.
- L-Aspartate + 5'-Phosphoribosyl-4-carboxy-5-aminoimidazole + ATP → SAICAR + ADP + Phosphate + 2 H+ in the cytosol. Phosphoribosylaminoimidazole-Succinocarboxamide Synthetase (EC 6.3.2.6), encoded by rgn:RGna_04930.
- SAICAR ⇌ Fumarate + AICAR in the cytosol. 6-N-(1,2-Dicarboxyethyl)Amp Amp-Lyase (EC 4.3.2.2), encoded by rto:RTO_17220.
- Adenylosuccinate ⇌ AMP + Fumarate in the cytosol. 6-N-(1,2-dicarboxyethyl)AMP AMP-lyase (EC 4.3.2.2), encoded by rto:RTO_17220.
- 10-Formyltetrahydrofolate + AICAR ⇌ Tetrahydrofolate + FAICAR in the cytosol. 10-Formyltetrahydrofolate:5'-phosphoribosyl-5-amino-4- (EC 2.1.2.3), encoded by rto:RTO_29270.
- 10-Formyltetrahydrofolate + GAR ⇌ H+ + Tetrahydrofolate + N-Formyl-GAR in the cytosol. Phosphoribosylglycinamide Formyltransferase (EC 2.1.2.2), encoded by rgn:RGna_07705.
- N-Formyl-GAR + H2O + ATP + L-Glutamine → ADP + Phosphate + L-Glutamate + H+ + 5'-Phosphoribosylformylglycinamidine in the cytosol. Phosphoribosylformylglycinamidine Synthase (EC 6.3.5.3), encoded by rto:RTO_18040.
- 5'-Phosphoribosylformylglycinamidine + ATP ⇌ AIR + ADP + Phosphate + H+ in the cytosol. Phosphoribosylformylglycinamidine Cyclo-Ligase (EC 6.3.3.1), encoded by clt:CM240_2724 or bpro:PMF13cell1_05378 or rgn:RGna_07710 or erm:EYR00_11420.
- FAICAR → H2O + IMP in the cytosol. IMP 1,2-hydrolase (decyclizing) (EC 2.1.2.3, 3.5.4.10), encoded by blau:DQQ01_04590 or rto:RTO_29270.
- H2O + NAD + IMP ⇌ NADH + H+ + XMP in the cytosol. IMP dehydrogenase (EC 1.1.1.205), encoded by bba:Bd2081 or blq:L21SP5_02853 or rto:RTO_15710 or bun:Bun01g_01770 or mka:MK1600.
- XMP + H2O → Xanthosine + Phosphate in the cytosol. Xanthosine 5'-Phosphate Phosphohydrolase (EC 3.1.3.5), encoded by bana:BARAN1_0251 or plw:D5F53_23055.
- ATP + NH3 + XMP → PPi + AMP + 3 H+ + GMP in the cytosol. Gmp Synthetase (EC 6.3.4.1, 6.3.5.2), encoded by csci:HDCHBGLK_01950 or rgn:RGna_09805.
- ATP + H+ + GMP ⇌ ADP + GDP in the cytosol. Guanylate Kinase (EC 2.7.4.8), encoded by rgn:RGna_11695 or rto:RTO_27520.
- H2O + ATP + L-Glutamine + XMP → PPi + AMP + L-Glutamate + 3 H+ + GMP in the cytosol. GMP synthase (EC 6.3.5.2), encoded by csci:HDCHBGLK_01950 or rgn:RGna_09805.
- GTP + L-Aspartate + IMP → Adenylosuccinate + Phosphate + GDP + 2 H+ in the cytosol. ADENYLOSUCCINATE-SYNTHASE-RXN (EC 6.3.4.4), encoded by ere:EUBREC_1087 or rgn:RGna_01205.
- ATP + GTP ⇌ Guanosine 5'-triphosphate,3'-diphosphate + AMP + 2 H+ in the cytosol. Gtp Diphosphokinase (EC 2.7.6.5), encoded by csci:HDCHBGLK_00256 or rto:RTO_07380 or rto:RTO_09410.
- H2O + Guanosine 5'-triphosphate,3'-diphosphate → Phosphate + H+ + Guanosine 3',5'-bis(diphosphate) in the cytosol. Guanosine-5'-Triphosphate,3'-Diphosphate Pyrophosphatase (EC 3.6.1.11, 3.6.1.40), encoded by tav:G4V39_10830.
- Guanosine 3',5'-bis(diphosphate) + H2O → GDP + PPi in the cytosol. Guanosine-3',5'-bis(diphosphate) 3'-pyrophosphohydrolase (EC 3.1.7.2), encoded by csci:HDCHBGLK_00256 or rto:RTO_07380.
- Guanine + deoxyribose-1-phosphate → Phosphate + Deoxyguanosine in the cytosol. Deoxyguanosine:orthophosphate ribosyltransferase (EC 2.4.2.1, 2.4.2.4), encoded by blau:DQQ01_08740.
- dGTP + H2O ⇌ Triphosphate + Deoxyguanosine + H+ in the cytosol. dGTP triphosphohydrolase (EC 3.1.5.1), encoded by csci:HDCHBGLK_02806 or rgn:RGna_12650.
- HYXN + deoxyribose-1-phosphate → Deoxyinosine + Phosphate in the cytosol. Deoxyinosine:orthophosphate ribosyltransferase (EC 2.4.2.1, 2.4.2.4), encoded by blau:DQQ01_08740.
- GDP + Phosphoenolpyruvate + H+ ⇌ Pyruvate + GTP in the cytosol. GTP:pyruvate 2-O-phosphotransferase (EC 2.7.1.40), encoded by mlp:MLM_2537 or rto:RTO_17540.
- dGDP + Phosphoenolpyruvate + H+ ⇌ Pyruvate + dGTP in the cytosol. dATP:pyruvate O2-phosphotransferase (EC 2.7.1.40), encoded by mlp:MLM_2537 or rto:RTO_17540.
- dADP + Phosphoenolpyruvate + H+ ⇌ dATP + Pyruvate in the cytosol. dATP:pyruvate 2-O-phosphotransferase (EC 2.7.1.40), encoded by mlp:MLM_2537 or rto:RTO_17540.
- H2O + dGTP → PPi + 2 H+ + dGMP in the cytosol. 2'-Deoxyguanosine 5'-triphosphate diphosphohydrolase (EC 3.6.1.-, 3.6.1.19), encoded by ntr:B0W44_04475 or rto:RTO_22240 or pbq:C3V37_07720.
- dGMP + H2O → Deoxyguanosine + Phosphate in the cytosol. 2'-Deoxyguanosine 5'-monophosphate phosphohydrolase (EC 3.1.3.5), encoded by bana:BARAN1_0251 or plw:D5F53_23055.
- ATP + H+ + dGMP ⇌ ADP + dGDP in the cytosol. Dgmp Phosphotransferase (EC 2.7.4.12, 2.7.4.8), encoded by rgn:RGna_11695 or rto:RTO_27520.
- GDP + trdrd ⇌ H2O + dGDP + trdox in the cytosol. 2'-Deoxyguanosine 5'-diphosphate:oxidized-thioredoxin (EC 1.17.4.1), encoded by ddl:Desdi_0256 or rgn:RGna_08020 or bdo:EL88_08920 or fpa:FPR_04280.
- ADP + trdrd ⇌ H2O + dADP + trdox in the cytosol. 2'-Deoxyadenosine 5'-diphosphate:oxidized-thioredoxin (EC 1.17.4.1), encoded by ddl:Desdi_0256 or rgn:RGna_08020 or bdo:EL88_08920 or fpa:FPR_04280.
- ATP + H+ + dAMP ⇌ ADP + dADP in the cytosol. Atp:Damp Phosphotransferase (EC 2.7.4.11, 2.7.4.3), encoded by rto:RTO_09680.
- H2O + ATP → ADP + Phosphate + H+ in the cytosol. 3.6.4.9-RXN (EC 3.6.1.15, 3.6.1.3, 3.6.1.5), encoded by cew:EKH84_01030 or acac:EYQ97_08600 or aaxa:NCTC10138_00241 or cfm:BJL90_02685 or saf:SULAZ_1426 or dvl:Dvul_0060 or lua:D4A81_03995 or rto:RTO_22170 or cthd:CDO33_11130.
- H2O + H+ + Guanine → NH3 + XAN in the cytosol. Guanine Deaminase (EC 3.5.4.3), encoded by rgn:RGna_16875.
- H2O + NAD + XAN ⇌ Urate + NADH + H+ in the cytosol. Xanthine Dehydrogenase (EC 1.1.1.204, 1.17.1.4), encoded by bsu:BSU32510.
- H2O + NAD + HYXN ⇌ NADH + H+ + XAN in the cytosol. Hypoxanthine:Nad+ Oxidoreductase (EC 1.17.1.4), encoded by bsu:BSU32510.
- PRPP + XAN → PPi + H+ + XMP in the cytosol. Xmp:Pyrophosphate Phosphoribosyltransferase (EC 2.4.2.22, 2.4.2.8), encoded by rto:RTO_05690 or rto:RTO_30220.
- H2O + L-Glutamine + PRPP → 5-Phosphoribosylamine + PPi + L-Glutamate + H+ in the cytosol. Glutamine Ribosylpyrophosphate 5-Phosphate Amidotransferase (EC 2.4.2.14), encoded by csci:HDCHBGLK_01731 or blau:DQQ01_08900.
- Glycine + ATP + 5-Phosphoribosylamine → GAR + ADP + Phosphate + H+ in the cytosol. Phosphoribosylglycinamide Synthetase (EC 6.3.4.13), encoded by rto:RTO_05810.
- dITP + H2O → dIMP + PPi + 2 H+ in the cytosol. 2'-Deoxyinosine-5'-triphosphate pyrophosphohydrolase (EC 3.6.1.-, 3.6.1.19), encoded by ntr:B0W44_04475 or rto:RTO_22240 or pbq:C3V37_07720.
- XTP + H2O → PPi + 2 H+ + XMP in the cytosol. XTP pyrophosphohydrolase (EC 3.6.1.-, 3.6.1.19, 3.6.1.66), encoded by ntr:B0W44_04475 or rto:RTO_22240 or pbq:C3V37_07720.
- H2O + GTP → PPi + 2 H+ + GMP in the cytosol. GTP diphosphohydrolase (diphosphate-forming) (EC 3.6.1.19, 3.6.1.8), encoded by ntr:B0W44_04475 or rto:RTO_22240 or pbq:C3V37_07720.
- ITP + H2O → PPi + 2 H+ + IMP in the cytosol. Inosine 5'-triphosphate pyrophosphohydrolase (EC 3.6.1.-, 3.6.1.19, 3.6.1.8), encoded by ntr:B0W44_04475 or rto:RTO_22240 or pbq:C3V37_07720.
- ATP + AMP + H+ ⇌ 2 ADP in the cytosol. Adenylokinase (EC 2.7.4.3), encoded by rto:RTO_09680.
- ATP + APS → AppppA + Sulfate + H+ in the cytosol. APS:ATP adenylyltransferase (EC 2.7.7.53), encoded by pfi:PFC_04760.
- ATP + ADP → Phosphate + H+ + AppppA in the cytosol. ADP:ATP adenylyltransferase (EC 2.7.7.53), encoded by pfi:PFC_04760.
- PRPP + Guanine → PPi + H+ + GMP in the cytosol. Diphosphate 5-Phospho-Alpha-D-Ribosyltransferase (EC 2.4.2.22, 2.4.2.7, 2.4.2.8), encoded by syf:Synpcc7942_2454 or rto:RTO_05690 or rto:RTO_30220.
- 5-Amino-4-imidazolecarboxyamide + PRPP → AICAR + PPi + H+ in the cytosol. 1-(5'-Phosphoribosyl)-5-Amino-4-Imidazolecarboxamide:Pyrophosphate Phosphoribosyltransferase (EC 2.4.2.7), encoded by syf:Synpcc7942_2454.
- 5'-Phosphoribosyl-4-carboxy-5-aminoimidazole → 5-phosphoribosyl-5-carboxyaminoimidazole + H+ in the cytosol. 5-carboxyamino-1-(5-phospho-D-ribosyl)imidazole carboxymutase (EC 5.4.99.18), encoded by rto:RTO_05840.
- ADPribose + H2O → AMP + 2 H+ + ribose-5-phosphate in the cytosol. Adp-Ribose Pyrophosphatase (EC 3.6.1.-, 3.6.1.13, 3.6.1.21), encoded by rto:RTO_17360.
- 2',3'-Cyclic GMP + H2O ⇌ Gp + H+ in the cytosol. 2',3'-Cyclic GMP 3'-nucleotidohydrolase (EC 3.1.4.16), encoded by plw:D5F53_23055.
- H2O + Gp → Phosphate + Guanosine in the cytosol. 3'-nucleotidase (GMP) (EC 3.1.3.6), encoded by plw:D5F53_23055.
- 2',3'-Cyclic AMP + H2O ⇌ 3'-AMP + H+ in the cytosol. 2',3'-Cyclic AMP 3'-nucleotidohydrolase (EC 3.1.4.16), encoded by plw:D5F53_23055.
- H2O + 3'-AMP → Phosphate + Adenosine in the cytosol. 3'-Adenosine monophosphate phosphohydrolase (EC 3.1.3.6), encoded by plw:D5F53_23055.
- PRPP + HYXN → PPi + H+ + IMP in the cytosol. Hypoxanthine Phosphoribosyltransferase (EC 2.4.2.8), encoded by rto:RTO_30220.

Genes: bana:BARAN1_0251, plw:D5F53_23055, rgn:RGna_17350, lfs:HFV01_24045, sper:EW093_04335, arp:NIES39_E02730, len:LEP3755_10520, ter:Tery_3412, aba:Acid345_2395, sulr:B649_05835, dsf:UWK_00157, mtun:MTUNDRAET4_3141, lbo:LBWT_16550, bof:FQV39_14950, dti:Desti_1394, rhl:LPU83_pLPU83d0820, emx:FKV68_21460, ksc:CD178_02331, brq:CIT40_27720, bgz:XH91_06245, ruj:E5Z56_09535, pcay:FRD00_13355, geo:Geob_1441, ctyk:CTK_C12920, euz:DVS28_a3525, rgn:RGna_04930, bba:Bd2081, blq:L21SP5_02853, rto:RTO_15710, bun:Bun01g_01770, mka:MK1600, csci:HDCHBGLK_00256, rto:RTO_07380, rto:RTO_09410, csci:HDCHBGLK_02806, rgn:RGna_12650, blau:DQQ01_08740, mlp:MLM_2537, rto:RTO_17540, cew:EKH84_01030, acac:EYQ97_08600, aaxa:NCTC10138_00241, cfm:BJL90_02685, saf:SULAZ_1426, dvl:Dvul_0060, lua:D4A81_03995, rto:RTO_22170, cthd:CDO33_11130, rgn:RGna_16875, ddl:Desdi_0256, rgn:RGna_08020, bdo:EL88_08920, fpa:FPR_04280, blau:DQQ01_04590, rto:RTO_29270, csci:HDCHBGLK_01731, blau:DQQ01_08900, clt:CM240_2724, bpro:PMF13cell1_05378, rgn:RGna_07710, erm:EYR00_11420, rto:RTO_05810, rto:RTO_18040, ntr:B0W44_04475, rto:RTO_22240, pbq:C3V37_07720, rto:RTO_09680, ere:EUBREC_1087, rgn:RGna_01205, pfi:PFC_04760, syf:Synpcc7942_2454, rto:RTO_30220, rto:RTO_05690, rto:RTO_05840, csci:HDCHBGLK_01950, rgn:RGna_09805, bsu:BSU32510, ccoh:SAMEA4530647_0482, rgn:RGna_11695, rto:RTO_27520, rto:RTO_17360, rto:RTO_17220, tav:G4V39_10830, rgn:RGna_07705

Subsystem: Purine metabolism